One subsystem of 1262769.0 (lanl/friendlyNets), a genome-scale metabolic model of Clostridium sp. CAG:1013: 29 reactions and 21 genes.
The model file names no subsystems; reactions are grouped by the subsystem or pathway that their identifiers have in BiGG, VMH, KEGG or MetaCyc, so a group may be only a fragment of its pathway.

1. cobalt-precorrin-4 methyltransferase, EC 2.1.1.133
   S-Adenosyl-L-methionine + Cobalt-precorrin 4 <-> S-Adenosyl-homocysteine + Cobalt-precorrin 5 + H+  (cytosol)
   Genes: CCX36910.1

2. S-adenosyl-L-methionine:cobalt-precorrin-5B (C1)-methyltransferase, EC 2.1.1.195
   S-Adenosyl-L-methionine + Cobalt-precorrin 5B <-> Cobalt-precorrin 6 + S-Adenosyl-homocysteine + H+  (cytosol)
   Genes: CCX36912.1

3. precorrin-6A reductase, EC 1.3.1.54
   NADPH + H+ + Cobalt-precorrin 6 <-> Cobalt-precorrin 6B + NADP  (cytosol)
   Genes: CCX37032.1

4. cobalt-precorrin 5A acylhydrolase, EC 3.7.1.12
   H2O + Cobalt-precorrin 5 <-> Cobalt-precorrin 5B + Acetaldehyde  (cytosol)
   Genes: CCX36909.1

5. ATP:cob(I)yrinic acid-a,c-diamide Cobeta-adenosyltransferase, EC 2.5.1.17
   Cob(I)yrinate diamide + ATP + H+ -> Triphosphate + Adenosyl cobyrinate diamide  (cytosol)
   Genes: CCX37013.1

6. adenosylcobyric acid synthase (glutamine-hydrolysing), EC 6.3.5.10
   4 H2O + 4 ATP + 4 L-Glutamine + Adenosyl cobyrinate diamide -> 4 ADP + 4 Phosphate + 4 L-Glutamate + 4 H+ + Adenosylcobyric acid  (cytosol)
   Genes: CCX37012.1

7. L-Glutamate:tRNA(Glu) ligase (AMP-forming), EC 6.1.1.17, 6.1.1.24
   tRNA-Glu + ATP + L-Glutamate -> L-Glutamyl-tRNA-Glu + PPi + AMP + H+  (cytosol)
   Genes: CCX36790.1 or CCX36790.1

8. L-glutamate-semialdehyde: NADP+ oxidoreductase(L-glutamyl-tRNA(Glu)-forming), EC 1.2.1.70
   NADPH + H+ + L-Glutamyl-tRNA-Glu <-> NADP + L-Glutamate1-semialdehyde + tRNA-Glu  (cytosol)
   Genes: CCX36915.1

9. (S)-4-Amino-5-oxopentanoate 4,5-aminomutase, EC 5.4.3.8
   5-Aminolevulinate <-> L-Glutamate1-semialdehyde  (cytosol)
   Genes: CCX36920.1

10. adenosylcobyric acid:(R)-1-aminopropan-2-yl phosphate ligase, EC 6.3.1.10
   (R)-1-Aminopropan-2-yl phosphate + Adenosylcobyric acid + ATP -> Adenosyl cobinamide phosphate + ADP + Phosphate + H+  (cytosol)
   Genes: CCX36945.1

11. Adenosyl cobinamide phosphate guanyltransferase, EC 2.7.7.62
   GTP + Adenosyl cobinamide phosphate -> Adenosylcobinamide-GDP + PPi + H+  (cytosol)
   Genes: CCX36941.1

12. Adenosylcobalamin 5'-phosphate synthase, EC 2.7.8.26
   alpha-Ribazole + Adenosylcobinamide-GDP <-> Calomide + H+ + GMP  (cytosol)
   Genes: CCX36942.1

13. adenosylcobyric acid:(R)-1-aminopropan-2-ol ligase (ADP-forming), EC 6.3.1.10
   1-Aminopropan-2-ol + ATP + Adenosylcobyric acid -> ADP + Phosphate + H+ + Adenosyl cobinamide  (cytosol)
   Genes: CCX36945.1

14. Adenosyl cobinamide kinase, EC 2.7.1.156
   Adenosyl cobinamide + ATP -> ADP + H+ + Adenosyl cobinamide phosphate  (cytosol)
   Genes: CCX36941.1

15. rxn04413, EC 2.7.1.156
   GTP + Adenosyl cobinamide -> GDP + H+ + Adenosyl cobinamide phosphate  (cytosol)
   Genes: CCX36941.1

16. 5-aminolevulinate hydro-lyase (adding 5-aminolevulinate and cyclizing; porphobilinogen-forming), EC 4.2.1.24
   2 5-Aminolevulinate -> 2 H2O + H+ + Porphobilinogen  (cytosol)
   Genes: CCX36919.1

17. porphobilinogen:(4-[2-carboxyethyl]-3-[carboxymethyl]pyrrol-2-yl)methyltransferase (hydrolysing), EC 2.5.1.61, 4.3.1.8
   4 Porphobilinogen + H2O -> Hydroxymethylbilane + 4 NH3  (cytosol)
   Genes: CCX36917.1

18. Hydroxymethylbilane hydro-lyase(cyclizing), EC 4.2.1.75
   Hydroxymethylbilane <-> UroporphyrinogenIII + H2O  (cytosol)
   Genes: CCX36918.1

19. S-Adenosyl-L-methionine:uroporphyrin-III C-methyltransferase, EC 1.3.1.76
   Precorrin 2 + NAD <-> Sirohydrochlorin + NADH + 2 H+  (cytosol)
   Genes: CCX36916.1

20. sirohydrochlorin cobalt-lyase, EC 4.99.1.3
   Co2+ + Sirohydrochlorin <-> Cobalt-precorrin 2 + 2 H+  (cytosol)
   Genes: CCX36913.1

21. S-Adenosyl-L-methionine:uroporphyrin-III C-methyltransferase, EC 4.99.1.4
   Sirohydrochlorin + Fe2+ -> 2 H+ + Siroheme  (cytosol)

22. L-threonine-O-3-phosphate carboxy-lyase, EC 4.1.1.81
   L-Threonine phosphate + H+ -> CO2 + (R)-1-Aminopropan-2-yl phosphate  (cytosol)
   Genes: CCX36946.1

23. precorrin-8X methylmutase, EC 5.4.1.2, 5.4.99.60
   Cobalt-precorrin 8 + 2 H+ <-> Cobyrinate  (cytosol)
   Genes: CCX36914.1

24. cobyrinate:L-glutamine amido-ligase (ADP-forming), EC 6.3.5.11
   2 H2O + 2 ATP + 2 L-Glutamine + Cobyrinate -> Cob(II)yrinate diamide + 2 ADP + 2 Phosphate + 2 L-Glutamate + 2 H+  (cytosol)
   Genes: CCX36939.1

25. ATP:cobinamide Cobeta-adenosyltransferase, EC 2.5.1.17
   Cobinamide + ATP + H+ -> Triphosphate + Adenosyl cobinamide  (cytosol)
   Genes: CCX37013.1

26. ATP:cob(I)alamin Co-beta-adenosyltransferase, EC 2.5.1.17
   ATP + Cbl -> Calomide + Triphosphate  (cytosol)
   Genes: CCX37013.1

27. Nicotinate-nucleotide:dimethylbenzimidazole phospho-D-ribosyltransferase, EC 2.4.2.21
   Dimethylbenzimidazole + Nicotinate ribonucleotide <-> alpha-Ribazole 5'-phosphate + H+ + Niacin  (cytosol)
   Genes: CCX36940.1

28. alpha-ribazole 5-phosphate phosphatase, EC 3.1.3.73
   H2O + alpha-Ribazole 5'-phosphate -> Phosphate + alpha-Ribazole  (cytosol)

29. 7(1)-hydroxychlorophyll-a:NAD+ oxidoreductase, EC 1.1.1.294
   NAD + 7(1)-Hydroxychlorophyll a -> NADH + H+ + Chlorophyll b  (cytosol)

Genes: CCX36910.1, CCX36945.1, CCX36917.1, CCX36918.1, CCX37013.1, CCX36790.1, CCX36919.1, CCX36916.1, CCX36946.1, CCX36941.1, CCX36920.1, CCX37012.1, CCX36914.1, CCX36909.1, CCX36913.1, CCX36912.1, CCX36942.1, CCX36939.1, CCX36940.1, CCX36915.1, CCX37032.1

Subsystem: Porphyrin and chlorophyll metabolism